Cardiolipin Biosynthesis CL(i-12:0/i-13:0/i-18:0/23:0) (SMP0382390)

Organism: Homo sapiens
Category: Metabolite Pathway / Metabolic

Summary:
Cardiolipin (CL) is an important component of the inner mitochondrial membrane where it constitutes about 20% of the total lipid composition. It is essential for the optimal function of numerous enzymes that are involved in mitochondrial energy metabolism (Wikipedia). Cardiolipin biosynthesis occurs mainly in the mitochondria, but there also exists an alternative synthesis route for CDP-diacylglycerol that takes place in the endoplasmic reticulum. This second route may supplement this pathway. All membrane-localized enzymes are coloured dark green in the image. First, dihydroxyacetone phosphate (or glycerone phosphate) from glycolysis is used by the cytosolic enzyme glycerol-3-phosphate dehydrogenase [NAD(+)] to synthesize sn-glycerol 3-phosphate. Second, the mitochondrial outer membrane enzyme glycerol-3-phosphate acyltransferase esterifies an acyl-group to the sn-1 position of sn-glycerol 3-phosphate to form 1-acyl-sn-glycerol 3-phosphate (lysophosphatidic acid or LPA). Third, the enzyme 1-acyl-sn-glycerol-3-phosphate acyltransferase converts LPA into phosphatidic acid (PA or 1,2-diacyl-sn-glycerol 3-phosphate) by esterifying an acyl-group to the sn-2 position of the glycerol backbone. PA is then transferred to the inner mitochondrial membrane to continue cardiolipin synthesis. Fourth, magnesium-dependent phosphatidate cytidylyltransferase catalyzes the conversion of PA into CDP-diacylglycerol. Fifth, CDP-diacylglycerol--glycerol-3-phosphate 3-phosphatidyltransferase synthesizes phosphatidylglycerophosphate (PGP). Sixth, phosphatidylglycerophosphatase and protein-tyrosine phosphatase dephosphorylates PGP to form phosphatidylglycerol (PG). Last, cardiolipin synthase catalyzes the synthesis of cardiolipin by transferring a phosphatidyl group from a second CDP-diacylglycerol to PG. It requires a divalent metal cation cofactor.

Reactions among these elements:
1. Dihydroxyacetone phosphate + NADH => Glycerol 3-phosphate + NAD; catalysed by Glycerol-3-phosphate dehydrogenase [NAD(+)], cytoplasmic (GPD1)
2. Isododecanoyl-CoA + Glycerol 3-phosphate => Coenzyme A + LysoPA(i-12:0/0:0); catalysed by Glycerol-3-phosphate acyltransferase (GPAM)
3. LysoPA(i-12:0/0:0) + Isotridecanoyl-CoA => PA(i-12:0/i-13:0) + Coenzyme A; catalysed by 1-Acyl-sn-glycerol-3-phosphate acyltransferase epsilon (AGPAT5)
4. Cytidine triphosphate + PA(i-12:0/i-13:0) => Pyrophosphate + CDP-DG(i-12:0/i-13:0); catalysed by Phosphatidate cytidylyltransferase 2 (CDS2)
5. CDP-DG(i-12:0/i-13:0) + Glycerol 3-phosphate => PGP(i-12:0/i-13:0) + Cytidine monophosphate; catalysed by CDP-diacylglycerol--glycerol-3-phosphate 3-phosphatidyltransferase, mitochondrial (PGS1)

Proteins:
Glycerol-3-phosphate dehydrogenase [NAD(+)], cytoplasmic (GPD1, P21695); 1-Acyl-sn-glycerol-3-phosphate acyltransferase epsilon (AGPAT5, Q9NUQ2); Phosphatidate cytidylyltransferase 2 (CDS2, O95674); CDP-diacylglycerol--glycerol-3-phosphate 3-phosphatidyltransferase, mitochondrial (PGS1, Q32NB8); Phosphatidylglycerophosphatase and protein-tyrosine phosphatase 1 (PTPMT1, Q8WUK0); Cardiolipin synthase (CRLS1, Q9UJA2); Glycerol-3-phosphate acyltransferase

Genes in the diagram:
GPAM

Metabolites:
CDP-DG(i-12:0/i-13:0); Coenzyme A; Cytidine monophosphate; Cytidine triphosphate; Dihydroxyacetone phosphate; Glycerol 3-phosphate; Hydrogen Ion; Isododecanoyl-CoA; Isotridecanoyl-CoA; LysoPA(i-12:0/0:0); NAD; NADH; PA(i-12:0/i-13:0); PG(16:0/16:0); PGP(i-12:0/i-13:0); Phosphate; Pyrophosphate; Water

References:
PMID 16678169, PMID 21173190, PMID 22409430, PMID 18238778, PMID 16460752, PMID 24549054, PMID 7772607, PMID 14702039, PMID 17974005